# De Novo Triacylglycerol Biosynthesis TG(14:0/18:3(9Z,12Z,15Z)/22:1(13Z)) (SMP0064157, PW065167)

Organism: Mus musculus
Category: Metabolic

## Steps
1. NADH + Dihydroxyacetone phosphate + Hydrogen Ion => NAD + Glycerol 3-phosphate; catalyst: Glycerol-3-phosphate dehydrogenase [NAD(+)], cytoplasmic (Gpd1)
2. Tetradecanoyl-CoA + Glycerol 3-phosphate => Coenzyme A + LPA(14:0/0:0); catalyst: Glycerol-3-phosphate acyltransferase 1, mitochondrial (Gpam)
3. Transport: LPA(14:0/0:0) [Mitochondrial Outer Membrane] => LPA(14:0/0:0) [Endoplasmic Reticulum Membrane]
4. alpha-Linolenoyl-CoA + LPA(14:0/0:0) => Coenzyme A + PA(14:0/18:3(9Z,12Z,15Z)); catalyst: 1-acyl-sn-glycerol-3-phosphate acyltransferase beta (Agpat2)
5. Water + PA(14:0/18:3(9Z,12Z,15Z)) => DG(14:0/18:3(9Z,12Z,15Z)/0:0) + Phosphate; catalyst: Phosphatidate phosphatase LPIN1 (Lpin1)
6. DG(14:0/18:3(9Z,12Z,15Z)/0:0) + Erucoyl-CoA => Coenzyme A + TG(14:0/18:3(9Z,12Z,15Z)/22:1(13Z)); catalyst: Diacylglycerol O-acyltransferase 1 (Dgat1)

## Linked pathways
Glycolysis via Dihydroxyacetone phosphate

## Proteins
Diacylglycerol O-acyltransferase 1 (Dgat1, Q9Z2A7); Glycerol-3-phosphate acyltransferase 1, mitochondrial (Gpam, Q61586); Phosphatidate phosphatase LPIN1 (Lpin1, Q91ZP3); 1-acyl-sn-glycerol-3-phosphate acyltransferase beta (Agpat2, Q8K3K7); Glycerol-3-phosphate dehydrogenase [NAD(+)], cytoplasmic (Gpd1, P13707)

## Metabolites
Coenzyme A; DG(14:0/18:3(9Z,12Z,15Z)/0:0); Dihydroxyacetone phosphate; Erucoyl-CoA; Glycerol 3-phosphate; Hydrogen Ion; LPA(14:0/0:0); NAD; NADH; PA(14:0/18:3(9Z,12Z,15Z)); Phosphate; TG(14:0/18:3(9Z,12Z,15Z)/22:1(13Z)); Tetradecanoyl-CoA; Water; alpha-Linolenoyl-CoA

## Summary
A triglyceride (TG, triacylglycerol, TAG, or triacylglyceride) is an ester derived from glycerol and three fatty acids. Triglycerides are the main constituents of body fat in humans and other animals, as well as vegetable fat. They are also present in the blood to enable the bidirectional transference of adipose fat and blood glucose from the liver, and are a major component of human skin oils (Wikipedia). De novo biosynthesis of triglycerides is also known as the phosphatidic acid pathway, and it is mainly associated with the liver and adipose tissue. All membrane-localized enzymes are coloured dark green in the image. First, dihydroxyacetone phosphate (or glycerone phosphate) from glycolysis is used by the cytosolic enzyme glycerol-3-phosphate dehydrogenase [NAD(+)] to synthesize sn-glycerol 3-phosphate. Second, the mitochondrial outer membrane enzyme glycerol-3-phosphate acyltransferase esterifies an acyl-group to the sn-1 position of sn-glycerol 3-phosphate to form 1-acyl-sn-glycerol 3-phosphate (lysophosphatidic acid or LPA). The next three steps are localized to the endoplasmic reticulum membrane. The enzyme 1-acyl-sn-glycerol-3-phosphate acyltransferase converts LPA into phosphatidic acid (1,2-diacyl-sn-glycerol 3-phosphate) by esterifying an acyl-group to the sn-2 position of the glycerol backbone. Next, magnesium-dependent phosphatidate phosphatase catalyzes the conversion of phosphatidic acid into diacylglycerol. Last, the enzyme diacylglycerol O-acyltransferase synthesizes triacylglycerol from diacylglycerol and a fatty acyl-CoA.